SRR22360842_bin.8 (ParkinsonLab/Chicken_microbiome): L-leucine degradation I
Organism: an organism or community that the file does not name
3 reactions and 1 gene.

reaction | equation | compartment | EC | gene rule | PMID
L-Leucine:2-oxoglutarate aminotransferase | 2-Oxoglutarate + L-Leucine ⇌ L-Glutamate + 4MOP | cytosol | 2.6.1.42 | k141_37488_908_3 | -
L-Valine:2-oxoglutarate aminotransferase | 2-Oxoglutarate + L-Valine ⇌ L-Glutamate + 3-Methyl-2-oxobutanoate | cytosol | 2.6.1.42 | k141_37488_908_3 | -
L-Isoleucine:2-oxoglutarate aminotransferase | 2-Oxoglutarate + L-Isoleucine ⇌ L-Glutamate + 3MOP | cytosol | 2.6.1.42 | k141_37488_908_3 | -